Carotenoid biosynthesis in Methylobacterium sp. Leaf92
Subsystem of Methylobacterium_sp__Leaf92_SEED_model (roschlec/phdproject), a genome-scale metabolic model of Methylobacterium sp. Leaf92. It holds 5 reactions and 6 genes.
The model file names no subsystems; reactions are grouped by the subsystem or pathway that their identifiers have in BiGG, VMH, KEGG or MetaCyc, so a group may be only a fragment of its pathway.

reaction | equation | compartment | EC | gene rule | PMID
Geranylgeranyl diphosphate geranylgeranyl diphosphate geranylgeranyltransferase | 2 Geranylgeranyl diphosphate → PPi + H+ + Prephytoene diphosphate | cytosol_0 | 2.5.1.32, 2.5.1.99 | fig|1736248.4.peg.4666 or fig|1736248.4.peg.732 or fig|1736248.4.peg.4665 or fig|1736248.4.peg.2822 | -
prephytoene diphosphate geranylgeranyl diphosphate geranylgeranyltransferase | Prephytoene diphosphate → PPi + H+ + 15-cis-Phytoene | cytosol_0 | 2.5.1.32 | fig|1736248.4.peg.4665 or fig|1736248.4.peg.732 or fig|1736248.4.peg.2822 or fig|1736248.4.peg.4666 | -
prephytoene diphosphate geranylgeranyl diphosphate geranylgeranyltransferase | Prephytoene diphosphate → PPi + H+ + Phytoene | cytosol_0 | 2.5.1.32 | fig|1736248.4.peg.732 or fig|1736248.4.peg.4665 or fig|1736248.4.peg.2822 or fig|1736248.4.peg.4666 | -
violaxanthin-neoxanthin isomerase (epoxide-opening) | Violaxanthin ⇌ Neoxanthin | cytosol_0 | 5.3.99.9 | fig|1736248.4.peg.311 or fig|1736248.4.peg.1033 | -
violaxanthin neoxanthin isomerase epoxide opening | 9'-cis-Neoxanthin ⇌ 9-cis-Violaxanthin | cytosol_0 | 5.3.99.9 | fig|1736248.4.peg.311 or fig|1736248.4.peg.1033 | -

Genes: fig|1736248.4.peg.4665, fig|1736248.4.peg.732, fig|1736248.4.peg.2822, fig|1736248.4.peg.4666, fig|1736248.4.peg.311, fig|1736248.4.peg.1033